AGORA2 Staphylococcus aureus subsp aureus 21201: Inositol phosphate metabolism
Organism: Staphylococcus aureus subsp aureus 21201
3 reactions and 1 gene.

1. Myo-Inositol 1-Phosphatase, EC 3.1.3.25
   H2O + 1D-myo-inositol 1-phosphate(2-) => myo-inositol + phosphate  (cytosol)
   Genes: SA21201_RS14360
   Rhea 27673; KEGG R01185; MetaNetX MNXR101570

2. Myo-Inositol 3-Phosphatase, EC 3.1.3.25
   H2O + 1D-myo-inositol 3-phosphate(2-) => myo-inositol + phosphate  (cytosol)
   Genes: SA21201_RS14360
   Rhea 30742; KEGG R01187; MetaNetX MNXR101574

3. Myo-Inositol 4-Phosphatase, EC 3.1.3.25
   H2O + 1D-myo-inositol 4-phosphate(2-) => myo-inositol + phosphate  (cytosol)
   Genes: SA21201_RS14360
   Rhea 30738; KEGG R01186; MetaNetX MNXR101579